Pathway: Metabolic pathways - Bisgaardia hudsonensis (part 6 of 6)
KEGG pathway bhud01100
Organism: Bisgaardia hudsonensis (Prokaryotes > Bacteria > other Gammaproteobacteria > Bisgaardia)
Derived from the reference map by orthology, which does not show that the pathway is active here.

Further reactions
7,8-Diaminononanoate <=> 8-Amino-7-(carboxyamino)nonanoate. 7,8-Diaminononanoate + CO2 <=> 8-Amino-7-(carboxyamino)nonanoate (R12933, EC 6.3.3.3). Catalysed by dethiobiotin synthetase: A6A11_05710, A6A11_08150.
Biotin <=> Biotinyl-5'-AMP. ATP + Biotin <=> Diphosphate + Biotinyl-5'-AMP (R01074, EC 6.3.4.15). Catalysed by BirA family transcriptional regulator, biotin operon repressor / biotin---[acetyl-CoA-carboxylase] ligase: A6A11_06630.
Biotinyl-5'-AMP <=> Holo-[carboxylase]. Biotinyl-5'-AMP + Apo-[carboxylase] <=> AMP + Holo-[carboxylase] (R05145, EC 6.3.4.15). Catalysed by BirA family transcriptional regulator, biotin operon repressor / biotin---[acetyl-CoA-carboxylase] ligase: A6A11_06630.
HCO3- <=> CO2. HCO3- + H+ <=> CO2 + H2O (R10092, EC 4.2.1.1). Catalysed by carbonic anhydrase: A6A11_05030.
Maltose <=> D-Glucose. Amylose + n D-Glucose <=> n Maltose (R05196, EC 2.4.1.25). Catalysed by 4-alpha-glucanotransferase: A6A11_05345, A6A11_09360.
Tetrahydrobiopterin <=> 7,8-Dihydrobiopterin. Tetrahydrobiopterin + NADP+ <=> 7,8-Dihydrobiopterin + NADPH + H+ (R11765, EC 1.5.1.3). Catalysed by dihydrofolate reductase: A6A11_08310.
N-Acetylneuraminate <=> N-Acetyl-D-mannosamine. N-Acetylneuraminate <=> N-Acetyl-D-mannosamine + Pyruvate (R01811, EC 4.1.3.3). Catalysed by N-acetylneuraminate lyase: A6A11_08700.
L-2,4-Diaminobutanoate <=> 1,3-Diaminopropane. L-2,4-Diaminobutanoate <=> 1,3-Diaminopropane + CO2 (R07650, EC 4.1.1.86). Catalysed by L-2,4-diaminobutyrate decarboxylase: A6A11_02460.
Galactosylceramide <=> GM4. Galactosylceramide + N-Acetylneuraminate <=> GM4 + H2O (R04018, EC 3.2.1.18). Catalysed by sialidase-1: A6A11_05640.
Reduced FMN <=> Prenylated FMNH2. Dimethylallyl phosphate + Reduced FMN <=> Prenylated FMNH2 + Orthophosphate (R11225, EC 2.5.1.129). Catalysed by flavin prenyltransferase: A6A11_05815.
S-(Hydroxymethyl)glutathione <=> S-Formylglutathione. S-(Hydroxymethyl)glutathione + NAD+ <=> S-Formylglutathione + NADH + H+ (R06983, EC 1.1.1.284). Catalysed by S-(hydroxymethyl)glutathione dehydrogenase / alcohol dehydrogenase: A6A11_06180.
S-Formylglutathione <=> Formate. S-Formylglutathione + H2O <=> Formate + Glutathione (R00527, EC 3.1.2.12). Catalysed by S-formylglutathione hydrolase: A6A11_06185.
Trimethylamine <=> Trimethylamine N-oxide. Trimethylamine + 2 Ferricytochrome c + H2O <=> Trimethylamine N-oxide + 2 Ferrocytochrome c + 2 H+ (R02560, EC 1.7.2.3). Catalysed by trimethylamine-N-oxide reductase (cytochrome c): A6A11_00060; trimethylamine-N-oxide reductase (cytochrome c): A6A11_05300.
Molybdoenzyme molybdenum cofactor <=> Guanylyl molybdenum cofactor. Molybdoenzyme molybdenum cofactor + GTP <=> Guanylyl molybdenum cofactor + Diphosphate (R11581, EC 2.7.7.77). Catalysed by molybdenum cofactor guanylyltransferase: A6A11_09260.
Propanoate <=> Propanoyl phosphate. ATP + Propanoate <=> ADP + Propanoyl phosphate (R01353, EC 2.7.2.1). Catalysed by acetate kinase: A6A11_05835.
D-Galactosamine 6-phosphate <=> D-Tagatose 6-phosphate. D-Galactosamine 6-phosphate + H2O <=> D-Tagatose 6-phosphate + Ammonia (R08365, EC 3.5.99.-). Catalysed by D-galactosamine 6-phosphate deaminase/isomerase: A6A11_05040.
D-Tagatose 6-phosphate <=> D-Tagatose 1,6-bisphosphate. D-Tagatose 6-phosphate + ATP <=> D-Tagatose 1,6-bisphosphate + ADP (R03236, EC 2.7.1.11). Catalysed by 6-phosphofructokinase 1: A6A11_08245.
D-Tagatose 1,6-bisphosphate <=> D-Glyceraldehyde 3-phosphate. D-Tagatose 1,6-bisphosphate <=> Glycerone phosphate + D-Glyceraldehyde 3-phosphate (R01069, EC 4.1.2.40). Catalysed by tagatose 1,6-diphosphate aldolase: A6A11_05075.
D-Tagatose 6-phosphate <=> D-Tagatose 1,6-bisphosphate. CTP + D-Tagatose 6-phosphate <=> CDP + D-Tagatose 1,6-bisphosphate (R03237, EC 2.7.1.11). Catalysed by 6-phosphofructokinase 1: A6A11_08245.
D-Tagatose 6-phosphate <=> D-Tagatose 1,6-bisphosphate. UTP + D-Tagatose 6-phosphate <=> UDP + D-Tagatose 1,6-bisphosphate (R03238, EC 2.7.1.11). Catalysed by 6-phosphofructokinase 1: A6A11_08245.
D-Tagatose 6-phosphate <=> D-Tagatose 1,6-bisphosphate. ITP + D-Tagatose 6-phosphate <=> IDP + D-Tagatose 1,6-bisphosphate (R03239, EC 2.7.1.11). Catalysed by 6-phosphofructokinase 1: A6A11_08245.
myo-Inositol 4-phosphate <=> myo-Inositol. myo-Inositol 4-phosphate + H2O <=> myo-Inositol + Orthophosphate (R01186, EC 3.1.3.25). Catalysed by myo-inositol-1(or 4)-monophosphatase: A6A11_07750.
3,4-Dihydroxymandelaldehyde <=> 3,4-Dihydroxyphenylethyleneglycol. 3,4-Dihydroxyphenylethyleneglycol + NAD+ <=> 3,4-Dihydroxymandelaldehyde + NADH + H+ (R04880, EC 1.1.1.1). Catalysed by S-(hydroxymethyl)glutathione dehydrogenase / alcohol dehydrogenase: A6A11_06180.
L-Glutamate 5-semialdehyde <=> L-Glutamate. L-Glutamate 5-semialdehyde + NAD+ + H2O <=> L-Glutamate + NADH + H+ (R00245, EC 1.2.1.88). Catalysed by RHH-type transcriptional regulator, proline utilization regulon repressor / proline dehydrogenase / delta 1-pyrroline-5-carboxylate dehydrogenase: A6A11_05285.
3'-Phosphoadenylyl sulfate <=> Adenylyl sulfate. 3'-Phosphoadenylyl sulfate + H2O <=> Adenylyl sulfate + Orthophosphate (R00508, EC 3.1.3.7). Catalysed by 3'(2'), 5'-bisphosphate nucleotidase: A6A11_08830.
sn-Glycerol 3-phosphate <=> Glycerone phosphate. sn-Glycerol 3-phosphate + NAD+ <=> Glycerone phosphate + NADH + H+ (R00842, EC 1.1.1.94). Catalysed by glycerol-3-phosphate dehydrogenase (NAD(P)+): A6A11_09510.
sn-Glycerol 3-phosphate <=> Glycerone phosphate. sn-Glycerol 3-phosphate + NADP+ <=> Glycerone phosphate + NADPH + H+ (R00844, EC 1.1.1.94). Catalysed by glycerol-3-phosphate dehydrogenase (NAD(P)+): A6A11_09510.
sn-Glycerol 3-phosphate <=> Glycerol. ATP + Glycerol <=> ADP + sn-Glycerol 3-phosphate (R00847, EC 2.7.1.30). Catalysed by glycerol kinase: A6A11_02080.
sn-Glycerol 3-phosphate <=> Glycerone phosphate. sn-Glycerol 3-phosphate + FAD <=> Glycerone phosphate + FADH2 (R00848, EC 1.1.5.3). Catalysed by glycerol-3-phosphate dehydrogenase: A6A11_07820.
sn-Glycerol 3-phosphate <=> 1-Acyl-sn-glycerol 3-phosphate. Acyl phosphate + sn-Glycerol 3-phosphate <=> 1-Acyl-sn-glycerol 3-phosphate + Orthophosphate (R12241, EC 2.3.1.275). Catalysed by acyl phosphate:glycerol-3-phosphate acyltransferase: A6A11_08520.
1-Organyl-2-lyso-sn-glycero-3-phosphocholine <=> 1-Radyl-2-acyl-sn-glycero-3-phosphocholine. 1-Radyl-2-acyl-sn-glycero-3-phosphocholine + H2O <=> 1-Organyl-2-lyso-sn-glycero-3-phosphocholine + Carboxylate (R07387, EC 3.1.1.4). Catalysed by phospholipase A1/A2: A6A11_05190.
1,2-Diacyl-sn-glycerol <=> Phosphatidate. ATP + 1,2-Diacyl-sn-glycerol <=> ADP + Phosphatidate (R02240, EC 2.7.1.107). Catalysed by diacylglycerol kinase (ATP): A6A11_00320.
N-Acetyl-D-glucosamine 6-phosphate <=> D-Glucosamine 6-phosphate. N-Acetyl-D-glucosamine 6-phosphate + H2O <=> D-Glucosamine 6-phosphate + Acetate (R02059, EC 3.5.1.25). Catalysed by N-acetylglucosamine-6-phosphate deacetylase: A6A11_02630.
N-Acetyl-D-glucosamine 6-phosphate <=> N-Acetyl-D-mannosamine 6-phosphate (R02087, EC 5.1.3.9). Catalysed by N-acylglucosamine-6-phosphate 2-epimerase: A6A11_08680.
N-Acetyl-D-glucosamine 6-phosphate <=> N-Acetylmuramic acid 6-phosphate. (R)-Lactate + N-Acetyl-D-glucosamine 6-phosphate <=> N-Acetylmuramic acid 6-phosphate + H2O (R08555, EC 4.2.1.126). Catalysed by N-acetylmuramic acid 6-phosphate etherase: A6A11_00420.
Ethylene glycol <=> Glycolaldehyde. Ethylene glycol + NAD+ <=> Glycolaldehyde + NADH + H+ (R01781, EC 1.1.1.77). Catalysed by lactaldehyde reductase: A6A11_00765.
CDP-diacylglycerol <=> Phosphatidylglycerophosphate. CDP-diacylglycerol + sn-Glycerol 3-phosphate <=> CMP + Phosphatidylglycerophosphate (R01801, EC 2.7.8.5). Catalysed by CDP-diacylglycerol---glycerol-3-phosphate 3-phosphatidyltransferase: A6A11_04360.
Phosphatidylglycerophosphate <=> Phosphatidylglycerol. Phosphatidylglycerophosphate + H2O <=> Phosphatidylglycerol + Orthophosphate (R02029, EC 3.1.3.27). Catalysed by phosphatidylglycerophosphatase A: A6A11_03935; phosphatidylglycerophosphatase B: A6A11_04755.
D-Glucose 6-phosphate <=> D-Fructose 6-phosphate (R00771, EC 5.3.1.9). Catalysed by glucose-6-phosphate isomerase: A6A11_06225.
Cys-Gly <=> Glycine + L-Cysteine. Cys-Gly + H2O <=> L-Cysteine + Glycine (R00899, EC 3.4.11.1, 3.4.11.2, 3.4.11.23, 3.4.13.-). Catalysed by leucyl aminopeptidase: A6A11_03615; aminopeptidase N: A6A11_05315; dipeptidase D: A6A11_00405; PepB aminopeptidase: A6A11_07975.
Glutathione <=> R-S-Glutathione. RX + Glutathione <=> Halide + R-S-Glutathione (R03522, EC 2.5.1.18). Catalysed by glutathione S-transferase: A6A11_06415.
R-S-Cysteinylglycine <=> S-Substituted L-cysteine. R-S-Cysteinylglycine + H2O <=> S-Substituted L-cysteine + Glycine (R04951, EC 3.4.11.1, 3.4.11.2, 3.4.11.23, 3.4.13.-). Catalysed by leucyl aminopeptidase: A6A11_03615; aminopeptidase N: A6A11_05315; dipeptidase D: A6A11_00405; PepB aminopeptidase: A6A11_07975.
Glutathione disulfide <=> Glutathione. 2 Glutathione + NADP+ <=> Glutathione disulfide + NADPH + H+ (R00115, EC 1.8.1.7). Catalysed by glutathione reductase (NADPH): A6A11_07295.
Glutathione disulfide <=> Glutathione. 2 Glutathione + ROOH <=> Glutathione disulfide + H2O + ROH (R12578, EC 1.11.1.27). Catalysed by glutathione-dependent peroxiredoxin: A6A11_00185.
L-Fucose <=> L-Fuculose (R03163, EC 5.3.1.25, 5.3.1.3). Catalysed by L-fucose/D-arabinose isomerase: A6A11_00730.
L-Fuculose <=> L-Fuculose 1-phosphate. ATP + L-Fuculose <=> ADP + L-Fuculose 1-phosphate (R03241, EC 2.7.1.51). Catalysed by L-fuculokinase: A6A11_00735.
L-Fuculose 1-phosphate <=> Glycerone phosphate. L-Fuculose 1-phosphate <=> Glycerone phosphate + (S)-Lactaldehyde (R02262, EC 4.1.2.17). Catalysed by L-fuculose-phosphate aldolase: A6A11_00745.
Pyridoxal <=> Pyridoxal phosphate. Pyridoxal phosphate + H2O <=> Pyridoxal + Orthophosphate (R00173, EC 3.1.3.74). Catalysed by sugar-phosphatase / pyridoxal phosphatase: A6A11_00805.
4-Hydroxy-2-oxoglutarate <=> Glyoxylate. 4-Hydroxy-2-oxoglutarate <=> Pyruvate + Glyoxylate (R00470, EC 4.1.3.42). Catalysed by 2-dehydro-3-deoxyphosphogluconate aldolase / (4S)-4-hydroxy-2-oxoglutarate aldolase: A6A11_03540.
L-Asparagine <=> L-Aspartate. ATP + L-Aspartate + Ammonia <=> AMP + Diphosphate + L-Asparagine (R00483, EC 6.3.1.1). Catalysed by aspartate--ammonia ligase: A6A11_00715.
ITP <=> IMP. ITP + H2O <=> IMP + Diphosphate (R00720, EC 3.6.1.66). Catalysed by XTP/dITP diphosphohydrolase: A6A11_08345; nucleoside triphosphate diphosphatase: A6A11_09565.
ITP <=> IDP. ATP + IDP <=> ADP + ITP (R00722, EC 2.7.4.6). Catalysed by nucleoside-diphosphate kinase: A6A11_07980.
Ethanol <=> Acetaldehyde. Ethanol + NAD+ <=> Acetaldehyde + NADH + H+ (R00754, EC 1.1.1.1). Catalysed by S-(hydroxymethyl)glutathione dehydrogenase / alcohol dehydrogenase: A6A11_06180.
D-Ribose <=> D-Ribose 5-phosphate. ATP + D-Ribose <=> ADP + D-Ribose 5-phosphate (R01051, EC 2.7.1.15). Catalysed by ribokinase: A6A11_01245.
ADP-ribose <=> D-Ribose 5-phosphate. ADP-ribose + H2O <=> AMP + D-Ribose 5-phosphate (R01054, EC 3.6.1.13, 3.6.1.-). Catalysed by ADP-ribose diphosphatase: nudF (A6A11_06785); ADP compounds hydrolase: A6A11_08810.
O-Acetyl-L-homoserine <=> L-Homocysteine. O-Acetyl-L-homoserine + Hydrogen sulfide <=> L-Homocysteine + Acetate (R01287, EC 2.5.1.49). Catalysed by O-acetylhomoserine (thiol)-lyase: A6A11_05510.
Acyl-[acyl-carrier protein] <=> trans-2,3-Dehydroacyl-[acyl-carrier protein]. Acyl-[acyl-carrier protein] + NADP+ <=> trans-2,3-Dehydroacyl-[acyl-carrier protein] + NADPH + H+ (R01404, EC 1.3.1.10). Catalysed by enoyl-[acyl-carrier protein] reductase I: A6A11_07680.
Deoxycytidine <=> dCMP. dCMP + H2O <=> Deoxycytidine + Orthophosphate (R01664, EC 3.1.3.5). Catalysed by 5'-nucleotidase: A6A11_03440; 5'/3'-nucleotidase: A6A11_01620; 5'-nucleotidase / UDP-sugar diphosphatase: ushA.
(R)-S-Lactoylglutathione <=> (R)-Lactate. (R)-S-Lactoylglutathione + H2O <=> Glutathione + (R)-Lactate (R01736, EC 3.1.2.6). Catalysed by hydroxyacylglutathione hydrolase: A6A11_02700, A6A11_06460.
O-Acetyl-L-homoserine <=> L-Homoserine. Acetyl-CoA + L-Homoserine <=> CoA + O-Acetyl-L-homoserine (R01776, EC 2.3.1.31). Catalysed by homoserine O-acetyltransferase/O-succinyltransferase: A6A11_06770.
O-Acetyl-L-homoserine <=> L-Homocysteine. O-Acetyl-L-homoserine + Thiosulfate + Thioredoxin + H+ <=> L-Homocysteine + Sulfite + Thioredoxin disulfide + Acetate (R02026). Catalysed by O-acetylhomoserine (thiol)-lyase: A6A11_05510.
Mannitol <=> D-Mannitol 1-phosphate. D-Mannitol 1-phosphate + H2O <=> Mannitol + Orthophosphate (R02167, EC 3.1.3.22). Catalysed by mannitol-1-/sugar-/sorbitol-6-phosphatase: A6A11_01800.
Propane-1,2-diol <=> (S)-Lactaldehyde. Propane-1,2-diol + NAD+ <=> (S)-Lactaldehyde + NADH + H+ (R02257, EC 1.1.1.77). Catalysed by lactaldehyde reductase: A6A11_00765.
Arachidonate <=> Phosphatidylcholine. Phosphatidylcholine + H2O <=> 1-Acyl-sn-glycero-3-phosphocholine + Arachidonate (R01317, EC 3.1.1.4). Catalysed by phospholipase A1/A2: A6A11_05190.
Nicotinamide-beta-riboside <=> Nicotinamide. Nicotinamide-beta-riboside + Orthophosphate <=> Nicotinamide + alpha-D-Ribose 1-phosphate (R02294, EC 2.4.2.1). Catalysed by purine-nucleoside phosphorylase: A6A11_08525.
Nicotinamide-beta-riboside <=> Nicotinamide D-ribonucleotide. Nicotinamide D-ribonucleotide + H2O <=> Nicotinamide-beta-riboside + Orthophosphate (R02323, EC 3.1.3.5). Catalysed by 5'-nucleotidase: A6A11_03440; 5'/3'-nucleotidase: A6A11_01620; 5'-nucleotidase / UDP-sugar diphosphatase: ushA.
Nicotinamide D-ribonucleotide <=> NAD+. NAD+ + H2O <=> AMP + Nicotinamide D-ribonucleotide (R00103, EC 3.6.1.22, 3.6.1.9). Catalysed by NAD+ diphosphatase: A6A11_09450; nucleoside triphosphate diphosphatase: A6A11_09565.
Nicotinamide D-ribonucleotide <=> NAD+. ATP + Nicotinamide D-ribonucleotide <=> Diphosphate + NAD+ (R00137, EC 2.7.7.1). Catalysed by HTH-type transcriptional regulator, transcriptional repressor of NAD biosynthesis genes: A6A11_00780.
Nicotinamide D-ribonucleotide <=> Nicotinamide. Nicotinamide D-ribonucleotide + Diphosphate <=> Nicotinamide + 5-Phospho-alpha-D-ribose 1-diphosphate (R01271, EC 2.4.2.12). Catalysed by nicotinamide phosphoribosyltransferase: A6A11_07240.
Nicotinamide-beta-riboside <=> Nicotinamide D-ribonucleotide. ATP + Nicotinamide-beta-riboside <=> ADP + Nicotinamide D-ribonucleotide (R02324, EC 2.7.1.22). Catalysed by HTH-type transcriptional regulator, transcriptional repressor of NAD biosynthesis genes: A6A11_00780.
Deoxycytidine <=> Deoxyuridine. Deoxycytidine + H2O <=> Deoxyuridine + Ammonia (R02485, EC 3.5.4.5). Catalysed by cytidine deaminase: A6A11_03310.
Deoxyuridine <=> dUMP. ATP + Deoxyuridine <=> ADP + dUMP (R02099, EC 2.7.1.21). Catalysed by thymidine kinase: A6A11_01495.
Deoxyuridine <=> dUMP. dUMP + H2O <=> Deoxyuridine + Orthophosphate (R02102, EC 3.1.3.5). Catalysed by 5'-nucleotidase: A6A11_03440; 5'/3'-nucleotidase: A6A11_01620; 5'-nucleotidase / UDP-sugar diphosphatase: ushA.
Deoxyuridine <=> Uracil. Deoxyuridine + Orthophosphate <=> Uracil + 2-Deoxy-D-ribose 1-phosphate (R02484, EC 2.4.2.3, 2.4.2.1). Catalysed by uridine phosphorylase: A6A11_02085; purine-nucleoside phosphorylase: A6A11_08525.
(R)-S-Lactoylglutathione <=> Methylglyoxal. (R)-S-Lactoylglutathione <=> Glutathione + Methylglyoxal (R02530, EC 4.4.1.5). Catalysed by lactoylglutathione lyase: A6A11_07790.
beta-D-Fructose 6-phosphate <=> alpha-D-Glucose 6-phosphate. alpha-D-Glucose 6-phosphate <=> beta-D-Fructose 6-phosphate (R02740, EC 5.3.1.9). Catalysed by glucose-6-phosphate isomerase: A6A11_06225.
2-Deoxy-D-ribose 1-phosphate <=> 2-Deoxy-D-ribose 5-phosphate (R02749, EC 5.4.2.7). Catalysed by phosphopentomutase: A6A11_08530.
2-Deoxy-D-ribose 5-phosphate <=> D-Glyceraldehyde 3-phosphate. 2-Deoxy-D-ribose 5-phosphate <=> D-Glyceraldehyde 3-phosphate + Acetaldehyde (R01066, EC 4.1.2.4). Catalysed by deoxyribose-phosphate aldolase: A6A11_02215.
2-Deoxy-D-ribose 5-phosphate <=> Deoxyribose. 2-Deoxy-D-ribose 5-phosphate + ADP <=> Deoxyribose + ATP (R02750, EC 2.7.1.15, 2.7.1.229). Catalysed by ribokinase: A6A11_01245; deoxyribokinase: A6A11_06705.
3-Oxoacyl-[acyl-carrier protein] <=> (3R)-3-Hydroxyacyl-[acyl-carrier protein]. (3R)-3-Hydroxyacyl-[acyl-carrier protein] + NADP+ <=> 3-Oxoacyl-[acyl-carrier protein] + NADPH + H+ (R02767, EC 1.1.1.100). Catalysed by 3-oxoacyl-[acyl-carrier protein] reductase: fabG.
(3R)-3-Hydroxyacyl-[acyl-carrier protein] <=> trans-2,3-Dehydroacyl-[acyl-carrier protein]. (3R)-3-Hydroxyacyl-[acyl-carrier protein] <=> trans-2,3-Dehydroacyl-[acyl-carrier protein] + H2O (R10208, EC 4.2.1.59). Catalysed by 3-hydroxyacyl-[acyl-carrier protein] dehydratase / trans-2-decenoyl-[acyl-carrier protein] isomerase: A6A11_05665; 3-hydroxyacyl-[acyl-carrier-protein] dehydratase: A6A11_02950.
UDP-N-acetylmuramoyl-L-alanine <=> UDP-N-acetylmuramoyl-L-alanyl-D-glutamate. ATP + UDP-N-acetylmuramoyl-L-alanine + D-Glutamate <=> ADP + Orthophosphate + UDP-N-acetylmuramoyl-L-alanyl-D-glutamate (R02783, EC 6.3.2.9). Catalysed by UDP-N-acetylmuramoylalanine--D-glutamate ligase: murD (A6A11_06970).
UDP-N-acetylmuramoyl-L-alanyl-gamma-D-glutamyl-L-lysine <=> UDPMurNAc(oyl-L-Ala-D-gamma-Glu-L-Lys-D-Ala-D-Ala). ATP + UDP-N-acetylmuramoyl-L-alanyl-gamma-D-glutamyl-L-lysine + D-Alanyl-D-alanine <=> ADP + Orthophosphate + UDPMurNAc(oyl-L-Ala-D-gamma-Glu-L-Lys-D-Ala-D-Ala) (R04573, EC 6.3.2.10). Catalysed by UDP-N-acetylmuramoyl-tripeptide--D-alanyl-D-alanine ligase: murF.
UDPMurNAc(oyl-L-Ala-D-gamma-Glu-L-Lys-D-Ala-D-Ala) <=> MurAc(oyl-L-Ala-D-gamma-Glu-L-Lys-D-Ala-D-Ala)-diphospho-undecaprenol. UDPMurNAc(oyl-L-Ala-D-gamma-Glu-L-Lys-D-Ala-D-Ala) + di-trans,poly-cis-Undecaprenyl phosphate <=> UMP + MurAc(oyl-L-Ala-D-gamma-Glu-L-Lys-D-Ala-D-Ala)-diphospho-undecaprenol (R05629, EC 2.7.8.13). Catalysed by phospho-N-acetylmuramoyl-pentapeptide-transferase: A6A11_06975.
MurAc(oyl-L-Ala-D-gamma-Glu-L-Lys-D-Ala-D-Ala)-diphospho-undecaprenol <=> Undecaprenyl-diphospho-N-acetylmuramoyl-(N-acetylglucosamine)-L-alanyl-gamma-D-glutamyl-L-lysyl-D-alanyl-D-alanine. MurAc(oyl-L-Ala-D-gamma-Glu-L-Lys-D-Ala-D-Ala)-diphospho-undecaprenol + UDP-N-acetyl-alpha-D-glucosamine <=> Undecaprenyl-diphospho-N-acetylmuramoyl-(N-acetylglucosamine)-L-alanyl-gamma-D-glutamyl-L-lysyl-D-alanyl-D-alanine + UDP (R05662, EC 2.4.1.227). Catalysed by UDP-N-acetylglucosamine--N-acetylmuramyl-(pentapeptide) pyrophosphoryl-undecaprenol N-acetylglucosamine transferase: A6A11_06960.
XTP <=> Xanthosine 5'-phosphate. XTP + H2O <=> Xanthosine 5'-phosphate + Diphosphate (R02720, EC 3.6.1.66). Catalysed by XTP/dITP diphosphohydrolase: A6A11_08345.
Pantetheine <=> Pantetheine 4'-phosphate. ATP + Pantetheine <=> ADP + Pantetheine 4'-phosphate (R02971, EC 2.7.1.33). Catalysed by type I pantothenate kinase: A6A11_01105.
UDP-N-acetylmuramoyl-L-alanine <=> UDP-N-acetylmuramate. ATP + UDP-N-acetylmuramate + L-Alanine <=> ADP + Orthophosphate + UDP-N-acetylmuramoyl-L-alanine (R03193, EC 6.3.2.8). Catalysed by UDP-N-acetylmuramate--alanine ligase: A6A11_06955.
2',3'-Cyclic AMP <=> 3'-AMP. 2',3'-Cyclic AMP + H2O <=> 3'-AMP (R03537, EC 3.1.4.16). Catalysed by 2',3'-cyclic-nucleotide 2'-phosphodiesterase / 3'-nucleotidase: A6A11_08085.
3'-AMP <=> Adenosine. 3'-AMP + H2O <=> Adenosine + Orthophosphate (R01562, EC 3.1.3.6). Catalysed by 2',3'-cyclic-nucleotide 2'-phosphodiesterase / 3'-nucleotidase: A6A11_08085; 5'/3'-nucleotidase: A6A11_01620.
2',3'-Cyclic UMP <=> 3'-UMP. 2',3'-Cyclic UMP + H2O <=> 3'-UMP (R03538, EC 3.1.4.16). Catalysed by 2',3'-cyclic-nucleotide 2'-phosphodiesterase / 3'-nucleotidase: A6A11_08085.
3'-UMP <=> Uridine. 3'-UMP + H2O <=> Uridine + Orthophosphate (R01877, EC 3.1.3.6). Catalysed by 2',3'-cyclic-nucleotide 2'-phosphodiesterase / 3'-nucleotidase: A6A11_08085; 5'/3'-nucleotidase: A6A11_01620.
Carbamate <=> Carbamoyl phosphate. ATP + Carbamate <=> ADP + Carbamoyl phosphate (R01395, EC 6.3.5.5). Catalysed by carbamoyl-phosphate synthase large subunit: A6A11_08670; carbamoyl-phosphate synthase small subunit: A6A11_08665.
Linoleate <=> Phosphatidylcholine. Phosphatidylcholine + H2O <=> 1-Acyl-sn-glycero-3-phosphocholine + Linoleate (R07064, EC 3.1.1.4). Catalysed by phospholipase A1/A2: A6A11_05190.
Glutaminyl-tRNA <=> L-Glutamine. ATP + L-Glutamine + tRNA(Gln) <=> AMP + Diphosphate + Glutaminyl-tRNA (R03652, EC 6.1.1.18). Catalysed by glutaminyl-tRNA synthetase: A6A11_05370.
Phylloquinone <=> Phylloquinol. Phylloquinone + NADH + H+ <=> Phylloquinol + NAD+ (R03816, EC 1.6.5.2). Catalysed by NAD(P)H dehydrogenase (quinone): A6A11_04940.
2',3'-Cyclic CMP <=> 3'-CMP. 2',3'-Cyclic CMP + H2O <=> 3'-CMP (R03929, EC 3.1.4.16). Catalysed by 2',3'-cyclic-nucleotide 2'-phosphodiesterase / 3'-nucleotidase: A6A11_08085.
3'-CMP <=> Cytidine. 3'-CMP + H2O <=> Cytidine + Orthophosphate (R02370, EC 3.1.3.6). Catalysed by 2',3'-cyclic-nucleotide 2'-phosphodiesterase / 3'-nucleotidase: A6A11_08085; 5'/3'-nucleotidase: A6A11_01620.
GM3 <=> Lactosylceramide. Lactosylceramide + N-Acetylneuraminate <=> GM3 + H2O (R03491, EC 3.2.1.18). Catalysed by sialidase-1: A6A11_05640.
Selenohomocysteine <=> L-Selenomethionine. Selenohomocysteine + 5-Methyltetrahydropteroyltri-L-glutamate <=> L-Selenomethionine + Tetrahydropteroyltri-L-glutamate (R09365, EC 2.1.1.14). Catalysed by 5-methyltetrahydropteroyltriglutamate--homocysteine methyltransferase: A6A11_08805.
L-Selenomethionine <=> Selenomethionyl-tRNA(Met). ATP + L-Selenomethionine + tRNA(Met) <=> AMP + Diphosphate + Selenomethionyl-tRNA(Met) (R04773, EC 6.1.1.10). Catalysed by methionyl-tRNA synthetase: metG (A6A11_03490).
2',3'-Cyclic GMP <=> Guanosine 3'-phosphate. 2',3'-Cyclic GMP + H2O <=> Guanosine 3'-phosphate (R05135, EC 3.1.4.16). Catalysed by 2',3'-cyclic-nucleotide 2'-phosphodiesterase / 3'-nucleotidase: A6A11_08085.
Guanosine 3'-phosphate <=> Guanosine. Guanosine 3'-phosphate + H2O <=> Guanosine + Orthophosphate (R02148, EC 3.1.3.6). Catalysed by 2',3'-cyclic-nucleotide 2'-phosphodiesterase / 3'-nucleotidase: A6A11_08085; 5'/3'-nucleotidase: A6A11_01620.
trans-3-Chloroallyl aldehyde <=> trans-3-Chloro-2-propene-1-ol. trans-3-Chloro-2-propene-1-ol + NAD+ <=> trans-3-Chloroallyl aldehyde + NADH + H+ (R05233, EC 1.1.1.1). Catalysed by S-(hydroxymethyl)glutathione dehydrogenase / alcohol dehydrogenase: A6A11_06180.
cis-3-Chloroallyl aldehyde <=> cis-3-Chloro-2-propene-1-ol. cis-3-Chloro-2-propene-1-ol + NAD+ <=> cis-3-Chloroallyl aldehyde + NADH + H+ (R05234, EC 1.1.1.1). Catalysed by S-(hydroxymethyl)glutathione dehydrogenase / alcohol dehydrogenase: A6A11_06180.
1-(1-Alkenyl)-sn-glycero-3-phosphoethanolamine <=> O-1-Alk-1-enyl-2-acyl-sn-glycero-3-phosphoethanolamine. O-1-Alk-1-enyl-2-acyl-sn-glycero-3-phosphoethanolamine + H2O <=> 1-(1-Alkenyl)-sn-glycero-3-phosphoethanolamine + Carboxylate (R07379, EC 3.1.1.4). Catalysed by phospholipase A1/A2: A6A11_05190.
1D-chiro-Inositol <=> 1-Keto-D-chiro-inositol. 1D-chiro-Inositol + NAD+ <=> 1-Keto-D-chiro-inositol + NADH + H+ (R09951, EC 1.1.1.369). Catalysed by myo-inositol 2-dehydrogenase / D-chiro-inositol 1-dehydrogenase: A6A11_03105.
L-Allothreonine <=> L-2-Amino-3-oxobutanoic acid. L-Allothreonine + NADP+ <=> L-2-Amino-3-oxobutanoic acid + NADPH + H+ (R10851, EC 1.1.1.381). Catalysed by 3-hydroxy acid dehydrogenase / malonic semialdehyde reductase: A6A11_02750.
(S)-2-Aminobutanoate <=> 2-Oxobutanoate. (S)-2-Aminobutanoate + 2-Oxoglutarate <=> 2-Oxobutanoate + L-Glutamate (R10991, EC 2.6.1.42). Catalysed by branched-chain amino acid aminotransferase: A6A11_06030.
H. pylori KDO2-lipid IVA <=> Stearoyl-KDO2-lipid IVA. Octadecanoyl-[acyl-carrier protein] + H. pylori KDO2-lipid IVA <=> Stearoyl-KDO2-lipid IVA + Acyl-carrier protein (R12193, EC 2.3.1.-). Catalysed by Kdo2-lipid IVA lauroyltransferase/acyltransferase: A6A11_04970.
Acyl-[acyl-carrier protein] <=> Acyl phosphate. Acyl-[acyl-carrier protein] + Orthophosphate <=> Acyl phosphate + Acyl-carrier protein (R12240, EC 2.3.1.274). Catalysed by phosphate acyltransferase: A6A11_08110.
Acyl-[acyl-carrier protein] + Malonyl-[acyl-carrier protein] <=> 3-Oxoacyl-[acyl-carrier protein] + CO2 + Acyl-carrier protein (R02768, EC 2.3.1.41). Catalysed by 3-oxoacyl-[acyl-carrier-protein] synthase I: A6A11_07395.

Other genes on the map
A6A11_00155: F0F1 ATP synthase subunit A [K02108]
A6A11_00145: F0F1 ATP synthase subunit B [K02109]
A6A11_00150: F0F1 ATP synthase subunit C [K02110]
A6A11_00135: F0F1 ATP synthase subunit alpha [K02111; EC 7.1.2.2, 7.2.2.1]
A6A11_00125: F0F1 ATP synthase subunit beta [K02112; EC 7.1.2.2, 7.2.2.1]
A6A11_00140: ATP synthase F1 subunit delta [K02113]
atpC (A6A11_00120): F0F1 ATP synthase subunit epsilon [K02114]
A6A11_00130: F0F1 ATP synthase subunit gamma [K02115]
A6A11_00740: fucose isomerase [K02431; EC 5.1.3.29]
A6A11_02625: glucosamine-6-phosphate deaminase [K02564; EC 3.5.99.6]
A6A11_09705: lipopolysaccharide heptosyltransferase 1 [K02841; EC 2.4.99.23]
A6A11_09700: lipopolysaccharide heptosyltransferase II [K02843; EC 2.4.99.24]
A6A11_00065: nitrate reductase [K03532]
A6A11_00055: molecular chaperone TorD [K03533]
A6A11_06990: peptidoglycan synthase [K03587; EC 3.4.16.4]
A6A11_04090: monofunctional biosynthetic peptidoglycan transglycosylase [K03814; EC 2.4.99.28]
A6A11_06015: penicillin-binding protein 1B [K05365; EC 2.4.99.28, 3.4.16.4]
A6A11_07285: penicillin-binding protein [K05366; EC 2.4.99.28, 3.4.16.4]
A6A11_02000: penicillin-binding protein 2 [K05515; EC 3.4.16.4]
A6A11_02015: serine-type D-Ala-D-Ala carboxypeptidase [K07258; EC 3.4.16.4]
A6A11_04025: serine-type D-Ala-D-Ala carboxypeptidase [K07259; EC 3.4.16.4, 3.4.21.-]
A6A11_05295: nitrate reductase [K07821]

Modules complete in this genome
Valine/isoleucine biosynthesis, pyruvate => valine / 2-oxobutanoate => isoleucine (M00019)
Serine biosynthesis, glycerate-3P => serine (M00020)
Cysteine biosynthesis, serine => cysteine (M00021)
Shikimate pathway, phosphoenolpyruvate + erythrose-4P => chorismate (M00022)
Tryptophan biosynthesis, chorismate => tryptophan (M00023)
Riboflavin biosynthesis, plants and bacteria, GTP => riboflavin/FMN/FAD (M00125)
Tetrahydrofolate biosynthesis, GTP => THF (M00126)
Fumarate reductase, prokaryotes (M00150)
Histidine biosynthesis, PRPP => histidine (M00026)
De novo purine biosynthesis, PRPP + glutamine => IMP (M00048)
Adenine ribonucleotide biosynthesis, IMP => ADP,ATP (M00049)
Guanine ribonucleotide biosynthesis, IMP => GDP,GTP (M00050)
Pyrimidine ribonucleotide biosynthesis, UMP => UDP/UTP,CDP/CTP (M00052)
Deoxyribonucleotide biosynthesis, ADP/GDP/CDP/UDP => dATP/dGTP/dCTP/dUTP (M00053)
beta-Oxidation, acyl-CoA synthesis (M00086)
KDO2-lipid A biosynthesis, Raetz pathway, LpxL-LpxM type (M00060)
CMP-KDO biosynthesis, ribulose-5P => CMP-KDO (M00063)
ADP-LDmanHep biosynthesis, sedoheptulose-7P => ADP-LDmanHep (M00064)
Citrate cycle, first carbon oxidation, oxaloacetate => 2-oxoglutarate (M00010)
Citrate cycle, second carbon oxidation, 2-oxoglutarate => oxaloacetate (M00011)
Glycolysis, core module involving three-carbon compounds (M00002)
Gluconeogenesis, oxaloacetate => fructose-6P (M00003)
Pentose phosphate pathway (Pentose phosphate cycle) (M00004)
PRPP biosynthesis, ribose-5P => PRPP (M00005)
Pentose phosphate pathway, oxidative phase, glucose-6P => ribulose-5P (M00006)
Menaquinone biosynthesis, chorismate (+ polyprenyl-PP) => menaquinol (M00116)
Ubiquinone biosynthesis, prokaryotes, chorismate (+ polyprenyl-PP) => ubiquinol (M00117)
Pentose phosphate pathway, non-oxidative phase, fructose-6P => ribose-5P (M00007)
Citrate cycle (TCA cycle, Krebs cycle) (M00009)
Proline biosynthesis, glutamate => proline (M00015)
Threonine biosynthesis, aspartate => homoserine => threonine (M00018)
Coenzyme A biosynthesis, pantothenate => CoA (M00120)
Heme biosynthesis, plants and bacteria, glutamate => heme (M00121)
Biotin biosynthesis, pimeloyl-ACP/CoA => biotin (M00123)
Ascorbate degradation, ascorbate => D-xylulose-5P (M00550)
Betaine biosynthesis, choline => betaine (M00555)
Galactose degradation, Leloir pathway, galactose => alpha-D-glucose-1P (M00632)
UDP-Gal biosynthesis, Gal => UDP-Gal (M00554)
Isoleucine biosynthesis, threonine => 2-oxobutanoate => isoleucine (M00570)
Pimeloyl-ACP biosynthesis, BioC-BioH pathway, malonyl-ACP => pimeloyl-ACP (M00572)
F-type ATPase, prokaryotes and chloroplasts (M00157)
Phosphate acetyltransferase-acetate kinase pathway, acetyl-CoA => acetate (M00579)
Leucine biosynthesis, 2-oxoisovalerate => 2-oxoisocaproate (M00432)
Fatty acid biosynthesis, initiation (M00082)
Fatty acid biosynthesis, elongation (M00083)
Pyruvate oxidation, pyruvate => acetyl-CoA (M00307)
Phosphatidylethanolamine (PE) biosynthesis, PA => PS => PE (M00093)
Arginine biosynthesis, ornithine => arginine (M00844)
Glycogen biosynthesis, glucose-1P => glycogen/starch (M00854)
Lipoic acid biosynthesis, plants and bacteria, octanoyl-ACP => dihydrolipoyl-E2/H (M00881)
Molybdenum cofactor biosynthesis, GTP => molybdenum cofactor (M00880)
Pyrimidine deoxyribonucleotide biosynthesis, UDP => dTTP (M00938)
Proline degradation, proline => glutamate (M00970)
UDP-GlcNAc biosynthesis, prokaryotes, Fru-6P => UDP-GlcNAc (M00909)
Pyridoxal phosphate biosynthesis, R5P + glyceraldehyde-3P + glutamine => pyridoxal-P (M00916)
Thiamine salvage pathway, HMP/HET => TMP (M00899)
UDP-MurNAc biosynthesis, Fru-6P => UDP-MurNAc (M00995)
PreQ1 biosynthesis, GTP => 7-Aminomethyl-7-deazaguanine (M00988)

Related pathways
Glycolysis / Gluconeogenesis; Citrate cycle (TCA cycle); Pentose phosphate pathway; Pentose and glucuronate interconversions; Fructose and mannose metabolism; Galactose metabolism; Ascorbate and aldarate metabolism; Fatty acid biosynthesis; Fatty acid degradation; Ubiquinone and other terpenoid-quinone biosynthesis; Oxidative phosphorylation; Arginine biosynthesis; Purine metabolism; Pyrimidine metabolism; Alanine, aspartate and glutamate metabolism; Glycine, serine and threonine metabolism; Monobactam biosynthesis; Cysteine and methionine metabolism; Valine, leucine and isoleucine degradation; Valine, leucine and isoleucine biosynthesis; Lysine biosynthesis; Lysine degradation; Arginine and proline metabolism; Carbapenem biosynthesis; Histidine metabolism; Tyrosine metabolism; Phenylalanine metabolism; Benzoate degradation; Tryptophan metabolism; Phenylalanine, tyrosine and tryptophan biosynthesis; Novobiocin biosynthesis; Taurine and hypotaurine metabolism; Selenocompound metabolism; Cyanoamino acid metabolism; D-Amino acid metabolism; Glutathione metabolism; Starch and sucrose metabolism; Other glycan degradation; Amino sugar and nucleotide sugar metabolism; Streptomycin biosynthesis; Lipopolysaccharide biosynthesis; O-Antigen nucleotide sugar biosynthesis; O-Antigen repeat unit biosynthesis; Exopolysaccharide biosynthesis; Peptidoglycan biosynthesis; Teichoic acid biosynthesis; Glycerolipid metabolism; Inositol phosphate metabolism; Glycerophospholipid metabolism; Ether lipid metabolism; alpha-Linolenic acid metabolism; Sphingolipid metabolism; Pyruvate metabolism; Chloroalkane and chloroalkene degradation; Naphthalene degradation; Aminobenzoate degradation; Glyoxylate and dicarboxylate metabolism; Nitrotoluene degradation; Propanoate metabolism; Butanoate metabolism; C5-Branched dibasic acid metabolism; One carbon pool by folate; Methane metabolism; Carbon fixation by Calvin cycle; Other carbon fixation pathways; Thiamine metabolism; Riboflavin metabolism; Vitamin B6 metabolism; Nicotinate and nicotinamide metabolism; Pantothenate and CoA biosynthesis; Biotin metabolism; Lipoic acid metabolism; Folate biosynthesis; Porphyrin metabolism; Terpenoid backbone biosynthesis; Nitrogen metabolism; Sulfur metabolism; Biosynthesis of various plant secondary metabolites; Biosynthesis of unsaturated fatty acids
